One subsystem of ArabidopsisCoreModel (emilpaulitz/PCM), a genome-scale metabolic model of an organism or community that the file does not name: 11 reactions and 6 genes.
The model file names no subsystems; reactions are grouped by the subsystem or pathway that their identifiers have in BiGG, VMH, KEGG or MetaCyc, so a group may be only a fragment of its pathway.

1. Geranylgeranyl-diphosphate geranylgeranyl-diphosphate geranylgeranyltransferase, EC 2.5.1.32
   2 Geranylgeranyl diphosphate -> Diphosphate + Prephytoene diphosphate  (chloroplast)
   Genes: slr1255

2. prephytoene diphosphate geranylgeranyl-diphosphategeranylgeranyltransferase, EC 2.5.1.32
   Prephytoene diphosphate -> Diphosphate + all-trans-Phytoene  (chloroplast)
   Genes: slr1255

3. Phytoene dehydrogenase, EC 1.14.99.-
   NAD+ + all-trans-Phytoene -> H+ + NADH + all-trans-Phytofluene  (chloroplast)
   Genes: slr1254

4. Phytofluene dehydrogenase, EC 1.14.99.-
   NAD+ + all-trans-Phytofluene -> H+ + NADH + all-trans-zeta-Carotene  (chloroplast)
   Genes: slr1254

5. zeta-carotene desaturase, EC 1.14.99.30
   H+ + O2 + NADPH + all-trans-zeta-Carotene -> 2 H2O + NADP+ + all-trans-Neurosporene  (chloroplast)
   Genes: sll0033 and slr0940

6. zeta-carotene desaturase(2), EC 1.14.99.30
   H+ + O2 + NADPH + all-trans-Neurosporene -> 2 H2O + NADP+ + Lycopene  (chloroplast)
   Genes: sll0033 and slr0940

7. Lycopene cyclase, EC 5.5.1.19
   Lycopene <-> gamma-Carotene  (chloroplast)
   Genes: sll0147

8. gamma carotene bcyclase, EC 5.5.1.19
   gamma-Carotene <-> beta-Carotene  (chloroplast)
   Genes: sll0147

9. beta-carotene ketolase, EC 1.13.99, 1.14.99
   O2 + beta-Carotene -> H2O + Echinenone  (chloroplast)
   Genes: slr0088

10. Phytofluene dehydrogenase(2), EC 1.14.99.-
   NADP+ + all-trans-Phytofluene -> H+ + NADPH + all-trans-zeta-Carotene  (chloroplast)
   Genes: slr1254

11. Phytoene dehydrogenase(2), EC 1.14.99.-
   NADP+ + all-trans-Phytoene -> H+ + NADPH + all-trans-Phytofluene  (chloroplast)
   Genes: slr1254

Subsystem: Carotenoid biosynthesis